Generated by homology with MetaCyc database (JunGeng/Microbiota-D3), a genome-scale metabolic model of Eubacterium limosum: subsystems with one or two reactions (part 2 of 5)

1. L-fuculose-phosphate aldolase;L-fuculose-1-phosphate aldolase, EC 4.1.2.17
   L-fuculose 1-phosphate => glycerone phosphate + (S)-lactaldehyde  (system)
   Genes: B2M23_RS01220 [WP_038350958.1]
Subsystem: fucose degradation

1. L-fuculose-phosphate aldolase;L-fuculose-1-phosphate aldolase, EC 4.1.2.17
   L-fuculose 1-phosphate => glycerone phosphate + (S)-lactaldehyde  (system)
   Genes: B2M23_RS01220 [WP_038350958.1]
Subsystem: lactate biosynthesis (archaea)

1. ribulokinase, EC 2.7.1.16
   ATP + L-ribulose => ADP + L-ribulose 5-phosphate + H+  (system)
   Genes: B2M23_RS10600 [WP_038353526.1]
2. L-ribulose-5-phosphate 4-epimerase, EC 5.1.3.4
   L-ribulose 5-phosphate <=> D-xylulose 5-phosphate  (system)
   Genes: B2M23_RS01215 [WP_038351168.1] or araD [WP_038353527.1]
Subsystem: L-arabinose degradation I

1. NADP-dependent formate dehydrogenase, EC 1.17.1.10
   formate + NADP+ <=> CO2 + NADPH  (system)
   Genes: ygfK [WP_038351462.1] or B2M23_RS10110 [WP_038352620.1] or fdhF [WP_038354071.1] or WP_050814047.1
2. corrinoid/iron-sulfur protein
   2 carbon tetrachloride + A(H2) => an oxidized electron carrier + 2 chloride + 2 trichloromethyl radical + 2 H+  (system)
   Genes: acsC [WP_038352891.1] or acsD [WP_038352892.1]
Subsystem: carbon tetrachloride degradation II

1. methylglyoxal reductase
   methylglyoxal + NADPH + H+ => acetol + NADP+  (system)
   Genes: B2M23_RS18135 [WP_038351584.1]
Subsystem: methylglyoxal degradation III

1. gamma-glutamyl-gamma-aminobutyrate hydrolase, EC 3.5.1.94
   4-(gamma-L-glutamylamino)butanoate + H2O => 4-aminobutanoate + L-glutamate  (system)
   Genes: B2M23_RS04315 [WP_013378592.1] or B2M23_RS09840 [WP_038352664.1]
Subsystem: putrescine degradation II

1. geranylgeranyl pyrophosphate synthase;geranylgeranyl diohosphate synthase;geranylgeranyl diphosphate synthase;omega,E,E,E-geranyl-geranyl diphosphate synthase;farnesyltranstransferase;fusicoccadiene synthase, EC 2.5.1.29
   isopentenyl diphosphate + (2E,6E)-farnesyl diphosphate => geranylgeranyl diphosphate + diphosphate  (system)
   Genes: B2M23_RS08965 [WP_038352803.1]
Subsystem: brassicicene C biosynthesis

1. geranylgeranyl pyrophosphate synthase;geranylgeranyl diohosphate synthase;geranylgeranyl diphosphate synthase;omega,E,E,E-geranyl-geranyl diphosphate synthase;farnesyltranstransferase;fusicoccadiene synthase, EC 2.5.1.29
   isopentenyl diphosphate + (2E,6E)-farnesyl diphosphate => geranylgeranyl diphosphate + diphosphate  (system)
   Genes: B2M23_RS08965 [WP_038352803.1]
Subsystem: fusicoccin A biosynthesis

1. geranylgeranyl pyrophosphate synthase;geranylgeranyl diohosphate synthase;geranylgeranyl diphosphate synthase;omega,E,E,E-geranyl-geranyl diphosphate synthase;farnesyltranstransferase;fusicoccadiene synthase, EC 2.5.1.29
   isopentenyl diphosphate + (2E,6E)-farnesyl diphosphate => geranylgeranyl diphosphate + diphosphate  (system)
   Genes: B2M23_RS08965 [WP_038352803.1]
Subsystem: geranylgeranyl diphosphate biosynthesis

1. geranylgeranyl pyrophosphate synthase;geranylgeranyl diohosphate synthase;geranylgeranyl diphosphate synthase;omega,E,E,E-geranyl-geranyl diphosphate synthase;farnesyltranstransferase;fusicoccadiene synthase, EC 2.5.1.29
   isopentenyl diphosphate + (2E,6E)-farnesyl diphosphate => geranylgeranyl diphosphate + diphosphate  (system)
   Genes: B2M23_RS08965 [WP_038352803.1]
Subsystem: methyl phomopsenoate biosynthesis

1. geranylgeranyl pyrophosphate synthase;geranylgeranyl diohosphate synthase;geranylgeranyl diphosphate synthase;omega,E,E,E-geranyl-geranyl diphosphate synthase;farnesyltranstransferase;fusicoccadiene synthase, EC 2.5.1.29
   isopentenyl diphosphate + (2E,6E)-farnesyl diphosphate => geranylgeranyl diphosphate + diphosphate  (system)
   Genes: B2M23_RS08965 [WP_038352803.1]
Subsystem: ophiobolin F biosynthesis

1. geranylgeranyl pyrophosphate synthase;geranylgeranyl diohosphate synthase;geranylgeranyl diphosphate synthase;omega,E,E,E-geranyl-geranyl diphosphate synthase;farnesyltranstransferase;fusicoccadiene synthase, EC 2.5.1.29
   isopentenyl diphosphate + (2E,6E)-farnesyl diphosphate => geranylgeranyl diphosphate + diphosphate  (system)
   Genes: B2M23_RS08965 [WP_038352803.1]
Subsystem: paspaline biosynthesis

1. geranylgeranyl pyrophosphate synthase;geranylgeranyl diohosphate synthase;geranylgeranyl diphosphate synthase;omega,E,E,E-geranyl-geranyl diphosphate synthase;farnesyltranstransferase;fusicoccadiene synthase, EC 2.5.1.29
   isopentenyl diphosphate + (2E,6E)-farnesyl diphosphate => geranylgeranyl diphosphate + diphosphate  (system)
   Genes: B2M23_RS08965 [WP_038352803.1]
Subsystem: plaunotol biosynthesis

1. geranylgeranyl pyrophosphate synthase;geranylgeranyl diohosphate synthase;geranylgeranyl diphosphate synthase;omega,E,E,E-geranyl-geranyl diphosphate synthase;farnesyltranstransferase;fusicoccadiene synthase, EC 2.5.1.29
   isopentenyl diphosphate + (2E,6E)-farnesyl diphosphate => geranylgeranyl diphosphate + diphosphate  (system)
   Genes: B2M23_RS08965 [WP_038352803.1]
Subsystem: stellatic acid biosynthesis

1. riboflavin kinase, EC 2.7.1.26
   ATP + riboflavin => ADP + FMN + H+  (system)
   Genes: B2M23_RS19040 [WP_038351437.1] or B2M23_RS06235 [WP_038352533.1]
2. FAD synthetase;FMN adenylyltransferase, EC 2.7.7.2
   ATP + FMN + H+ => FAD + diphosphate  (system)
   Genes: B2M23_RS19040 [WP_038351437.1] or B2M23_RS06235 [WP_038352533.1]
Subsystem: flavin biosynthesis IV (mammalian)

1. cytidine nucleosidase, EC 3.2.2.3
   cytidine + H2O => cytosine + D-Ribose  (system)
   Genes: B2M23_RS17760 [WP_038351639.1]
Subsystem: pyrimidine ribonucleosides salvage III

1. undecaprenyl-phosphate 4-deoxy-4-formamido-L-arabinose transferase, EC 2.4.2.53
   di-trans,octa-cis-undecaprenyl phosphate + UDP-4-deoxy-4-formamido-beta-L-arabinopyranose => 4-deoxy-4-formamido-alpha-L-arabinopyranosyl ditrans,octacis-undecaprenyl phosphate + UDP  (system)
   Genes: B2M23_RS10775 [WP_038353558.1]
2. UDP-beta-L-threo-pentapyranos-4-ulose aminotransferase;UDP-4-amino-4-deoxy-L-arabinose aminotransferase, EC 2.6.1.92, 2.6.1.87
   2-oxoglutarate + UDP-4-amino-4-deoxy-beta-L-arabinopyranose <=> UDP-beta-L-threo-pentapyranos-4-ulose + L-glutamate  (system)
   Genes: B2M23_RS06550 [WP_038353746.1]
Subsystem: polymyxin resistance

1. cysteine desulfurase;L-cysteine:[protein cysteine] sulfurtransferase
   L-cysteine + -Cys- => L-alanine + C15812  (system)
   Genes: B2M23_RS19735 [WP_038351337.1] or nifS [WP_038352999.1]
Subsystem: L-alanine biosynthesis III

1. cysteine desulfurase;L-cysteine:[protein cysteine] sulfurtransferase
   L-cysteine + -Cys- => L-alanine + C15812  (system)
   Genes: B2M23_RS19735 [WP_038351337.1] or nifS [WP_038352999.1]
Subsystem: tRNA-uridine 2-thiolation (cytoplasmic)

1. cysteine desulfurase;L-cysteine:[protein cysteine] sulfurtransferase
   L-cysteine + -Cys- => L-alanine + C15812  (system)
   Genes: B2M23_RS19735 [WP_038351337.1] or nifS [WP_038352999.1]
Subsystem: tRNA-uridine 2-thiolation (mammalian mitochondria)

1. cysteine desulfurase;L-cysteine:[protein cysteine] sulfurtransferase
   L-cysteine + -Cys- => L-alanine + C15812  (system)
   Genes: B2M23_RS19735 [WP_038351337.1] or nifS [WP_038352999.1]
Subsystem: tRNA-uridine 2-thiolation (thermophilic bacteria)

1. allose-6-phosphate isomerase
   aldehydo-D-allose 6-phosphate <=> D-allulose 6-phosphate  (system)
   Genes: rpiB [WP_038352495.1]
Subsystem: D-allose degradation

1. 1-deoxy-D-xylulose-5-phosphate synthase;1-deoxy-D-xylulose 5-phosphate synthase;1-deoxyxylulose-5-phosphate synthase, EC 2.2.1.7
   D-glyceraldehyde 3-phosphate + H+ + pyruvate => CO2 + 1-deoxy-D-xylulose 5-phosphate  (system)
   Genes: B2M23_RS06010 [WP_038352504.1] or B2M23_RS06925 [WP_038353686.1]
Subsystem: pyridoxal 5'-phosphate biosynthesis I

1. dUTP diphosphatase;dUTP pyrophosphohydrolase;deoxyuridine 5'-triphosphate nucleotidohydrolase;deoxyuridine triphosphatase, EC 3.6.1.23, 3.6.1.9
   dUTP + H2O => dUMP + diphosphate + H+  (system)
   Genes: dut [WP_013380368.1]
2. dTDP kinase, EC 2.7.4.6
   ATP + dTDP => ADP + dTTP  (system)
   Genes: B2M23_RS06430 [WP_038354264.1]
Subsystem: pyrimidine deoxyribonucleotides de novo biosynthesis II

1. dUTP diphosphatase;dUTP pyrophosphohydrolase;deoxyuridine 5'-triphosphate nucleotidohydrolase;deoxyuridine triphosphatase, EC 3.6.1.23, 3.6.1.9
   dUTP + H2O => dUMP + diphosphate + H+  (system)
   Genes: dut [WP_013380368.1]
Subsystem: pyrimidine deoxyribonucleotides dephosphorylation

1. dTDP kinase, EC 2.7.4.6
   ATP + dTDP => ADP + dTTP  (system)
   Genes: B2M23_RS06430 [WP_038354264.1]
2. dCDP kinase, EC 2.7.4.6
   ATP + dCDP => ADP + dCTP  (system)
   Genes: B2M23_RS06430 [WP_038354264.1]
Subsystem: pyrimidine deoxyribonucleotides biosynthesis from CTP

1. glucose-1-phosphate thymidylyltransferase;dTDP-glucose pyrophosphorylase, EC 2.7.7.24
   alpha-D-glucopyranose 1-phosphate + H+ + dTTP => dTDP-alpha-D-glucose + diphosphate  (system)
   Genes: rfbA [WP_038353072.1]
2. dTDP-glucose 4,6-dehydratase;dTDP-D-glucose 4,6-dehydratase;dTDP-glucose-4,6-dehydratase, EC 4.2.1.46
   dTDP-alpha-D-glucose => dTDP-4-dehydro-6-deoxy-alpha-D-glucopyranose + H2O  (system)
   Genes: rfbB [WP_038353070.1]
Subsystem: dTDP-3-acetamido-alpha-D-fucose biosynthesis

1. glucose-1-phosphate thymidylyltransferase;dTDP-glucose pyrophosphorylase, EC 2.7.7.24
   alpha-D-glucopyranose 1-phosphate + H+ + dTTP => dTDP-alpha-D-glucose + diphosphate  (system)
   Genes: rfbA [WP_038353072.1]
2. dTDP-glucose 4,6-dehydratase;dTDP-D-glucose 4,6-dehydratase;dTDP-glucose-4,6-dehydratase, EC 4.2.1.46
   dTDP-alpha-D-glucose => dTDP-4-dehydro-6-deoxy-alpha-D-glucopyranose + H2O  (system)
   Genes: rfbB [WP_038353070.1]
Subsystem: dTDP-6-deoxy-alpha-D-allose biosynthesis

1. glucose-1-phosphate thymidylyltransferase;dTDP-glucose pyrophosphorylase, EC 2.7.7.24
   alpha-D-glucopyranose 1-phosphate + H+ + dTTP => dTDP-alpha-D-glucose + diphosphate  (system)
   Genes: rfbA [WP_038353072.1]
2. dTDP-glucose 4,6-dehydratase;dTDP-D-glucose 4,6-dehydratase;dTDP-glucose-4,6-dehydratase, EC 4.2.1.46
   dTDP-alpha-D-glucose => dTDP-4-dehydro-6-deoxy-alpha-D-glucopyranose + H2O  (system)
   Genes: rfbB [WP_038353070.1]
Subsystem: dTDP-D-beta-fucofuranose biosynthesis

1. glucose-1-phosphate thymidylyltransferase;dTDP-glucose pyrophosphorylase, EC 2.7.7.24
   alpha-D-glucopyranose 1-phosphate + H+ + dTTP => dTDP-alpha-D-glucose + diphosphate  (system)
   Genes: rfbA [WP_038353072.1]
2. dTDP-glucose 4,6-dehydratase;dTDP-D-glucose 4,6-dehydratase;dTDP-glucose-4,6-dehydratase, EC 4.2.1.46
   dTDP-alpha-D-glucose => dTDP-4-dehydro-6-deoxy-alpha-D-glucopyranose + H2O  (system)
   Genes: rfbB [WP_038353070.1]
Subsystem: dTDP-D-desosamine biosynthesis

1. glucose-1-phosphate thymidylyltransferase;dTDP-glucose pyrophosphorylase, EC 2.7.7.24
   alpha-D-glucopyranose 1-phosphate + H+ + dTTP => dTDP-alpha-D-glucose + diphosphate  (system)
   Genes: rfbA [WP_038353072.1]
2. dTDP-glucose 4,6-dehydratase;dTDP-D-glucose 4,6-dehydratase;dTDP-glucose-4,6-dehydratase, EC 4.2.1.46
   dTDP-alpha-D-glucose => dTDP-4-dehydro-6-deoxy-alpha-D-glucopyranose + H2O  (system)
   Genes: rfbB [WP_038353070.1]
Subsystem: dTDP-D-olivose, dTDP-D-oliose and dTDP-D-mycarose biosynthesis

1. glucose-1-phosphate thymidylyltransferase;dTDP-glucose pyrophosphorylase, EC 2.7.7.24
   alpha-D-glucopyranose 1-phosphate + H+ + dTTP => dTDP-alpha-D-glucose + diphosphate  (system)
   Genes: rfbA [WP_038353072.1]
2. dTDP-glucose 4,6-dehydratase;dTDP-D-glucose 4,6-dehydratase;dTDP-glucose-4,6-dehydratase, EC 4.2.1.46
   dTDP-alpha-D-glucose => dTDP-4-dehydro-6-deoxy-alpha-D-glucopyranose + H2O  (system)
   Genes: rfbB [WP_038353070.1]
Subsystem: dTDP-D-ravidosamine and dTDP-4-acetyl-D-ravidosamine biosynthesis

1. glucose-1-phosphate thymidylyltransferase;dTDP-glucose pyrophosphorylase, EC 2.7.7.24
   alpha-D-glucopyranose 1-phosphate + H+ + dTTP => dTDP-alpha-D-glucose + diphosphate  (system)
   Genes: rfbA [WP_038353072.1]
2. dTDP-glucose 4,6-dehydratase;dTDP-D-glucose 4,6-dehydratase;dTDP-glucose-4,6-dehydratase, EC 4.2.1.46
   dTDP-alpha-D-glucose => dTDP-4-dehydro-6-deoxy-alpha-D-glucopyranose + H2O  (system)
   Genes: rfbB [WP_038353070.1]
Subsystem: dTDP-L-megosamine biosynthesis

1. glucose-1-phosphate thymidylyltransferase;dTDP-glucose pyrophosphorylase, EC 2.7.7.24
   alpha-D-glucopyranose 1-phosphate + H+ + dTTP => dTDP-alpha-D-glucose + diphosphate  (system)
   Genes: rfbA [WP_038353072.1]
2. dTDP-glucose 4,6-dehydratase;dTDP-D-glucose 4,6-dehydratase;dTDP-glucose-4,6-dehydratase, EC 4.2.1.46
   dTDP-alpha-D-glucose => dTDP-4-dehydro-6-deoxy-alpha-D-glucopyranose + H2O  (system)
   Genes: rfbB [WP_038353070.1]
Subsystem: dTDP-L-mycarose biosynthesis

1. glucose-1-phosphate thymidylyltransferase;dTDP-glucose pyrophosphorylase, EC 2.7.7.24
   alpha-D-glucopyranose 1-phosphate + H+ + dTTP => dTDP-alpha-D-glucose + diphosphate  (system)
   Genes: rfbA [WP_038353072.1]
2. dTDP-glucose 4,6-dehydratase;dTDP-D-glucose 4,6-dehydratase;dTDP-glucose-4,6-dehydratase, EC 4.2.1.46
   dTDP-alpha-D-glucose => dTDP-4-dehydro-6-deoxy-alpha-D-glucopyranose + H2O  (system)
   Genes: rfbB [WP_038353070.1]
Subsystem: dTDP-L-olivose biosynthesis

1. glucose-1-phosphate thymidylyltransferase;dTDP-glucose pyrophosphorylase, EC 2.7.7.24
   alpha-D-glucopyranose 1-phosphate + H+ + dTTP => dTDP-alpha-D-glucose + diphosphate  (system)
   Genes: rfbA [WP_038353072.1]
2. dTDP-glucose 4,6-dehydratase;dTDP-D-glucose 4,6-dehydratase;dTDP-glucose-4,6-dehydratase, EC 4.2.1.46
   dTDP-alpha-D-glucose => dTDP-4-dehydro-6-deoxy-alpha-D-glucopyranose + H2O  (system)
   Genes: rfbB [WP_038353070.1]
Subsystem: dTDP-N-acetylviosamine biosynthesis

1. glucose-1-phosphate thymidylyltransferase;dTDP-glucose pyrophosphorylase, EC 2.7.7.24
   alpha-D-glucopyranose 1-phosphate + H+ + dTTP => dTDP-alpha-D-glucose + diphosphate  (system)
   Genes: rfbA [WP_038353072.1]
2. dTDP-glucose 4,6-dehydratase;dTDP-D-glucose 4,6-dehydratase;dTDP-glucose-4,6-dehydratase, EC 4.2.1.46
   dTDP-alpha-D-glucose => dTDP-4-dehydro-6-deoxy-alpha-D-glucopyranose + H2O  (system)
   Genes: rfbB [WP_038353070.1]
Subsystem: dTDP-beta-L-4-epi-vancosamine biosynthesis

1. glucose-1-phosphate thymidylyltransferase;dTDP-glucose pyrophosphorylase, EC 2.7.7.24
   alpha-D-glucopyranose 1-phosphate + H+ + dTTP => dTDP-alpha-D-glucose + diphosphate  (system)
   Genes: rfbA [WP_038353072.1]
2. dTDP-glucose 4,6-dehydratase;dTDP-D-glucose 4,6-dehydratase;dTDP-glucose-4,6-dehydratase, EC 4.2.1.46
   dTDP-alpha-D-glucose => dTDP-4-dehydro-6-deoxy-alpha-D-glucopyranose + H2O  (system)
   Genes: rfbB [WP_038353070.1]
Subsystem: dTDP-beta-L-digitoxose biosynthesis

1. Indole-3-glycerol phosphate lyase;;indoleglycerol phosphate aldolase;indole-3-glycerol phosphate lyase, EC 4.1.2.8
   (1S,2R)-1-C-(indol-3-yl)glycerol 3-phosphate <=> D-glyceraldehyde 3-phosphate + indole  (system)
   Genes: trpA [WP_038353885.1]
Subsystem: DIBOA-glucoside biosynthesis

1. D-lactate dehydrogenase, EC 1.1.1.28
   NADH + H+ + pyruvate => (R)-lactate + NAD+  (system)
   Genes: B2M23_RS09905 [WP_038352654.1]
2. D-alanyl-D-alanine dipeptidase;D,D-dipeptidase, EC 3.4.13.22
   D-alanyl-D-alanine + H2O => 2 D-alanine  (system)
   Genes: B2M23_RS04865 [WP_038351862.1]
Subsystem: vancomycin resistance I

1. dimethylmaleate hydratase, EC 4.2.1.85
   (2R,3S)-2,3-dimethylmalate <=> dimethylmaleate + H2O  (system)
   Genes: leuD [WP_013381037.1] or leuC [WP_013381038.1]
2. nicotinate hydroxylase, EC 1.17.1.5
   NADP+ + nicotinate + H2O => 6-hydroxynicotinate + NADPH + H+  (system)
   Genes: xdh [WP_038351460.1]
Subsystem: nicotinate degradation III

1. dihydrouracil hydrolase;dihydrouracil amidohydrolase;dihydropyrimidinase;5,6-dihydrouracil dihydropyrimidinase;dihydropyrimidase, EC 3.5.2.2
   5,6-dihydrouracil + H2O <=> 3-ureidopropanoate + H+  (system)
   Genes: hydA [WP_038351461.1]
Subsystem: uracil degradation I (reductive)

1. UDP-2-acetamido-2,6-dideoxy-beta-L-arabino-hex-4-ulose aminotransferase, EC 2.6.1.92
   2-oxoglutarate + UDP-4-amino-4,6-dideoxy-N-acetyl-beta-L-altrosamine <=> UDP-2-acetamido-2,6-dideoxy-beta-L-arabino-hex-4-ulose + L-glutamate  (system)
   Genes: B2M23_RS06550 [WP_038353746.1]
2. UDP-N-acetylglucosamine 4,6-dehydratase;UDP-N-acetylglucosamine 4,6-dehydratase (configuration-inverting), EC 4.2.1.115
   UDP-N-acetyl-alpha-D-glucosamine => UDP-2-acetamido-2,6-dideoxy-beta-L-arabino-hex-4-ulose + H2O  (system)
   Genes: B2M23_RS15725 [WP_038353848.1]
Subsystem: CMP-pseudaminate biosynthesis

1. UDP-N-acetylglucosamine 4,6-dehydratase;UDP-N-acetylglucosamine 4,6-dehydratase (configuration-inverting), EC 4.2.1.115
   UDP-N-acetyl-alpha-D-glucosamine => UDP-2-acetamido-2,6-dideoxy-beta-L-arabino-hex-4-ulose + H2O  (system)
   Genes: B2M23_RS15725 [WP_038353848.1]
Subsystem: CMP-diacetamido-8-epilegionaminic acid biosynthesis

1. UDP-N-acetylglucosamine 4,6-dehydratase;UDP-N-acetylglucosamine 4,6-dehydratase (configuration-inverting), EC 4.2.1.115
   UDP-N-acetyl-alpha-D-glucosamine => UDP-2-acetamido-2,6-dideoxy-beta-L-arabino-hex-4-ulose + H2O  (system)
   Genes: B2M23_RS15725 [WP_038353848.1]
Subsystem: superpathway of UDP-N-acetylglucosamine-derived O-antigen building blocks biosynthesis

1. UDP-N-acetylglucosamine 4,6-dehydratase (configuration-retaining);UDP-N-acetylglucosamine C-6 dehydratase, EC 4.2.1.135
   UDP-N-acetyl-alpha-D-glucosamine => UDP-2-acetamido-2,6-dideoxy-alpha-D-xylo-hex-4-ulose + H2O  (system)
   Genes: WP_110060345.1
   Evidence: PMID 6286454, 16286454, 21506607
2. UDP-N-acetyl-alpha-D-quinovosamine dehydrogenase
   UDP-2-acetamido-2,6-dideoxy-alpha-D-xylo-hex-4-ulose + NADH-P-OR-NOP + H+ => UDP-N-acetyl-alpha-D-quinovosamine + NAD(P)+  (system)
   Genes: B2M23_RS18720 [WP_038351490.1]
   Evidence: PMID 10627048
Subsystem: UDP-N-acetyl-alpha-D-quinovosamine biosynthesis

1. dGDP kinase, EC 2.7.4.6
   ATP + dGDP => ADP + dGTP  (system)
   Genes: B2M23_RS06430 [WP_038354264.1]
Subsystem: guanosine deoxyribonucleotides de novo biosynthesis I

1. dGDP kinase, EC 2.7.4.6
   ATP + dGDP => ADP + dGTP  (system)
   Genes: B2M23_RS06430 [WP_038354264.1]
Subsystem: guanosine deoxyribonucleotides de novo biosynthesis II

1. deoxyribose-phosphate aldolase, EC 4.1.2.4
   DEOXY-RIBOSE-5P <=> acetaldehyde + D-glyceraldehyde 3-phosphate  (system)
   Genes: deoC [WP_038350920.1] or deoC [WP_038352344.1] or deoC [WP_038353338.1] or deoC [WP_038353345.1] or deoC [WP_038353679.1] or deoC [WP_038353680.1]
Subsystem: 2'-deoxy-alpha-D-ribose 1-phosphate degradation

1. (+)-5-chloromuconolactone dehalogenase
   (+)-5-chloromuconolactone => chloride + trans-dienelactone + H+  (system)
   Genes: B2M23_RS13725 [WP_038350712.1]
2. 2-chloromuconate cycloisomerase;2-chloro-cis,cis-muconate cycloisomerase;(+)-5-chloromuconate cycloisomerase;(+)-5-chloromuconolactonelyase (decyclizing), EC 5.5.1.7
   (+)-5-chloromuconolactone <=> 2-chloro-cis,cis-muconate + H+  (system)
   Genes: B2M23_RS13725 [WP_038350712.1]
Subsystem: 3-chlorocatechol degradation I (ortho)

1. chloromuconate cycloisomerase;3-chloro-cis,cis-muconate cycloisomerase;2-chloro-2,5-dihydro-5-oxofuran-2-acetate lyase (decyclizing);3-chloro-cis,cis-muconate dehalogenase, EC 5.5.1.7
   (2R)-2-chloro-2,5-dihydro-5-oxofuran-2-acetate <=> 3-chloro-cis,cis-muconate + H+  (system)
   Genes: B2M23_RS13725 [WP_038350712.1]
Subsystem: 4-chlorocatechol degradation

1. chloromuconate cycloisomerase;3-chloro-cis,cis-muconate cycloisomerase;2-chloro-2,5-dihydro-5-oxofuran-2-acetate lyase (decyclizing);3-chloro-cis,cis-muconate dehalogenase, EC 5.5.1.7
   (2R)-2-chloro-2,5-dihydro-5-oxofuran-2-acetate <=> 3-chloro-cis,cis-muconate + H+  (system)
   Genes: B2M23_RS13725 [WP_038350712.1]
Subsystem: chlorosalicylate degradation

1. 2,3,5-trichloro-cis,cis-muconate cycloisomerase
   2,3,5-trichloro-cis,cis-muconate + H+ => 2-chloro-2-(2,4-dichloro-5-oxofuran-2-yl)acetate  (system)
   Genes: B2M23_RS13725 [WP_038350712.1]
Subsystem: 3,4,6-trichlorocatechol degradation

1. D-ribulose-phosphate aldolase
   D-ribulose 1-phosphate => glycerone phosphate + glycolaldehyde  (system)
   Genes: B2M23_RS01220 [WP_038350958.1]
Subsystem: D-arabinose degradation I

1. 2,3-dichloro-cis,cis-muconate dehalogenase;2,3-dichloro-cis,cis-muconate cycloisomerase, EC 5.5.1.7
   2-chloro-2-(2-chloro-5-oxofuran-2-yl)acetate <=> 2,3-dichloro-cis,cis-muconate + H+  (system)
   Genes: B2M23_RS13725 [WP_038350712.1]
Subsystem: 4,5-dichlorocatechol degradation

1. D-xylitol dehydrogenase;NAD-xylitol dehydrogenase;NAD+-dependent xylitol dehydrogenase;NAD-dependent xylitol dehydrogenase, EC 1.1.1.9
   NAD+ + xylitol <=> D-xylulose + NADH + H+  (system)
   Genes: B2M23_RS05445 [WP_038352069.1] or B2M23_RS03375 [WP_038353347.1]
2. D-xylulokinase;xylulose kinase;D-xyulokinase;D-xylulose kinase, EC 2.7.1.17
   ATP + D-xylulose => ADP + H+ + D-xylulose 5-phosphate  (system)
   Genes: xylB [WP_038350630.1] or xylB [WP_038352345.1] or B2M23_RS16210 [WP_038353779.1] or B2M23_RS16165 [WP_038353785.1]
Subsystem: xylitol degradation

1. N6-L-threonylcarbamoyladenine synthase, EC 2.3.1.234
   (L-threonylcarbamoyl)adenylate + 16S -rRNA adenine => AMP + N6-L-threonylcarbamoyladenine37-tRNAs  (system)
   Genes: tsaD [WP_038354052.1]
Subsystem: N6-L-threonylcarbamoyladenosine37-modified tRNA biosynthesis

1. D-ribulokinase, EC 2.7.1.47
   ATP + D-ribulose <=> ADP + H+ + D-ribulose 5-phosphate  (system)
   Genes: B2M23_RS02800 [WP_038353255.1] or B2M23_RS03330 [WP_038353339.1] or B2M23_RS10850 [WP_038353571.1]
Subsystem: D-arabinose degradation II

1. D-ribulokinase, EC 2.7.1.47
   ATP + D-ribulose <=> ADP + H+ + D-ribulose 5-phosphate  (system)
   Genes: B2M23_RS02800 [WP_038353255.1] or B2M23_RS03330 [WP_038353339.1] or B2M23_RS10850 [WP_038353571.1]
Subsystem: ribitol degradation

1. 2-chloromuconate cycloisomerase;2-chloro-cis,cis-muconate cycloisomerase;(+)-5-chloromuconate cycloisomerase;(+)-5-chloromuconolactonelyase (decyclizing), EC 5.5.1.7
   (+)-5-chloromuconolactone <=> 2-chloro-cis,cis-muconate + H+  (system)
   Genes: B2M23_RS13725 [WP_038350712.1]
Subsystem: 3-chlorocatechol degradation II (ortho)

1. alpha-methylacyl-CoA racemase;(25R)-3alpha,7alpha-dihydroxy-5beta-cholestanoyl-CoA racemase;x racemase, EC 5.1.99.4
   (25S)-3alpha,7alpha-dihydroxy-5beta-cholestanoyl-CoA <=> (25R)-3alpha,7alpha-dihydroxy-5beta-cholestanoyl-CoA  (system)
   Genes: WP_038352573.1
2. alpha-methylacyl-CoA racemase;(25R)-3alpha,7alpha,12alpha-trihydroxy-5beta-cholestanoyl-CoA racemase;x racemase, EC 5.1.99.4
   (25S)-3alpha,7alpha,12alpha-trihydroxy-5beta-cholestanoyl-CoA <=> (25R)-3alpha,7alpha,12alpha-trihydroxy-5beta-cholestanoyl-CoA  (system)
   Genes: WP_038352573.1
Subsystem: bile acid biosynthesis, neutral pathway

1. CTP synthetase;CTP synthase, EC 6.3.4.2
   ATP + L-glutamine + UTP + H2O => ADP + CTP + L-glutamate + 2 H+ + phosphate  (system)
   Genes: B2M23_RS06030 [WP_038352557.1]
Subsystem: UTP and CTP dephosphorylation I

1. CTP synthetase;CTP synthase, EC 6.3.4.2
   ATP + L-glutamine + UTP + H2O => ADP + CTP + L-glutamate + 2 H+ + phosphate  (system)
   Genes: B2M23_RS06030 [WP_038352557.1]
Subsystem: UTP and CTP dephosphorylation II

1. ATP:adenosylcobinamide phosphotransferase, EC 2.7.1.156
   adenosylcobinamide + ATP => adenosyl-cobinamide phosphate + ADP + H+  (system)
   Genes: cobU [WP_038352246.1]
2. adenosylcobinamide-phosphate guanylyltransferase;GTP:adenosylcobinamide-phosphate guanylyltransferase;cobinamide phosphate guanylyltransferase, EC 2.7.7.62
   adenosyl-cobinamide phosphate + GTP + H+ => adenosylcobinamide-GDP + diphosphate  (system)
   Genes: cobU [WP_038352246.1]
Subsystem: adenosylcobinamide-GDP salvage from cobinamide I

1. adenosylcobinamide-phosphate synthase, EC 6.3.1.10
   ATP + adenosylcobyrate + (R)-1-amino-2-propanol O-2-phosphate => adenosyl-cobinamide phosphate + ADP + H+ + phosphate  (system)
   Genes: cbiB [WP_052237229.1]
2. adenosylcobinamide-phosphate guanylyltransferase;GTP:adenosylcobinamide-phosphate guanylyltransferase;cobinamide phosphate guanylyltransferase, EC 2.7.7.62
   adenosyl-cobinamide phosphate + GTP + H+ => adenosylcobinamide-GDP + diphosphate  (system)
   Genes: cobU [WP_038352246.1]
Subsystem: adenosylcobinamideGDP salvage from cobinamide II

1. ATP:adenosylcobinamide phosphotransferase, EC 2.7.1.156
   adenosylcobinamide + ATP => adenosyl-cobinamide phosphate + ADP + H+  (system)
   Genes: cobU [WP_038352246.1]
2. adenosylcobinamide-phosphate guanylyltransferase;GTP:adenosylcobinamide-phosphate guanylyltransferase;cobinamide phosphate guanylyltransferase, EC 2.7.7.62
   adenosyl-cobinamide phosphate + GTP + H+ => adenosylcobinamide-GDP + diphosphate  (system)
   Genes: cobU [WP_038352246.1]
Subsystem: superpathway of adenosylcobalamin salvage from cobinamide I

1. adenosylcobinamide-phosphate synthase, EC 6.3.1.10
   ATP + adenosylcobyrate + (R)-1-amino-2-propanol O-2-phosphate => adenosyl-cobinamide phosphate + ADP + H+ + phosphate  (system)
   Genes: cbiB [WP_052237229.1]
2. adenosylcobinamide-phosphate guanylyltransferase;GTP:adenosylcobinamide-phosphate guanylyltransferase;cobinamide phosphate guanylyltransferase, EC 2.7.7.62
   adenosyl-cobinamide phosphate + GTP + H+ => adenosylcobinamide-GDP + diphosphate  (system)
   Genes: cobU [WP_038352246.1]
Subsystem: superpathway of adenosylcobalamin salvage from cobinamide II

1. chorismate mutase, EC 5.4.99.5
   chorismate <=> prephenate  (system)
   Genes: pheA [WP_038350924.1]
2. prephenate dehydratase, EC 4.2.1.51
   prephenate + H+ <=> CO2 + 3-phenyl-2-oxopropanoate + H2O  (system)
   Genes: pheA [WP_038350924.1]
Subsystem: L-phenylalanine biosynthesis I

1. chorismate mutase, EC 5.4.99.5
   chorismate <=> prephenate  (system)
   Genes: pheA [WP_038350924.1]
Subsystem: L-phenylalanine biosynthesis II

1. chorismate mutase, EC 5.4.99.5
   chorismate <=> prephenate  (system)
   Genes: pheA [WP_038350924.1]
Subsystem: L-tyrosine biosynthesis I

1. chorismate mutase, EC 5.4.99.5
   chorismate <=> prephenate  (system)
   Genes: pheA [WP_038350924.1]
Subsystem: L-tyrosine biosynthesis II

1. chorismate mutase, EC 5.4.99.5
   chorismate <=> prephenate  (system)
   Genes: pheA [WP_038350924.1]
Subsystem: L-tyrosine biosynthesis III

1. chorismate mutase, EC 5.4.99.5
   chorismate <=> prephenate  (system)
   Genes: pheA [WP_038350924.1]
Subsystem: bacilysin biosynthesis

1. glycocholate hydrolase, EC 3.5.1.24
   glycocholate + H2O => cholate + glycine  (system)
   Genes: bsh [WP_038353774.1]
2. cholate 7alpha-hydroxy dehydrogenase;7-alpha-hydroxysteroid dehydrogenase, EC 1.1.1.159
   cholate + NAD+ => 3alpha,12alpha-dihydroxy-7-oxo-5beta-cholan-24-oate + NADH + H+  (system)
   Genes: hdhA [WP_038350732.1]
Subsystem: glycocholate metabolism (bacteria)

1. acetoin dehydrogenase, EC 2.3.1.190
   ACTN + coenzyme A + NAD+ => acetaldehyde + acetyl-CoA + NADH + H+  (system)
   Genes: lpdA [WP_038351973.1] or WP_038352015.1
Subsystem: acetoin degradation

1. carbamate phosphorylase;carbamate kinase
   ATP + carbamate <=> ADP + carbamoyl phosphate  (system)
   Genes: arcC [WP_038351467.1] or B2M23_RS10770 [WP_038353557.1]
2. L-ornithine carbamoyltransferase;ornithine carbamoyltransferase, catabolic, EC 2.1.3.3
   carbamoyl phosphate + L-ornithine <=> L-citrulline + H+ + phosphate  (system)
   Genes: argF [WP_038350911.1]
Subsystem: L-citrulline degradation

1. carbamate phosphorylase;carbamate kinase
   ATP + carbamate <=> ADP + carbamoyl phosphate  (system)
   Genes: arcC [WP_038351467.1] or B2M23_RS10770 [WP_038353557.1]
Subsystem: allantoin degradation IV (anaerobic)

1. carbamate phosphorylase;carbamate kinase
   ATP + carbamate <=> ADP + carbamoyl phosphate  (system)
   Genes: arcC [WP_038351467.1] or B2M23_RS10770 [WP_038353557.1]
Subsystem: guadinomine B biosynthesis

1. CMP kinase;cytidine monophosphate kinase, EC 2.7.4.14, 2.7.4.25
   ATP + CMP <=> ADP + CDP  (system)
   Genes: cmk [WP_013380811.1]
2. CDP kinase, EC 2.7.4.6
   ATP + CDP => ADP + CTP  (system)
   Genes: B2M23_RS06430 [WP_038354264.1]
Subsystem: CMP phosphorylation

1. phosphatidate cytidylyltransferase;CTP:phosphatidate cytidyltransferase;CDP-diacylglycerol synthase, EC 2.7.7.41
   CTP + 1-acyl-2-hexadecenoyl-sn-glycero-3-phosphate + H+ => CDP-DAG + diphosphate  (system)
   Genes: B2M23_RS15035 [WP_013379877.1]
Subsystem: CDP-diacylglycerol biosynthesis I

1. 1-acylglycerol-3-phosphate acyltransferase;lysophosphatidate acyltransferase;acyl-[acp]:1-acyl-sn-glycerol-3-phosphate 2-O-acyltransferase;1-acyl-sn-gylcerol-3-phosphate acyl transferase, EC 2.3.1.51
   Acyl-[acyl-carrier protein] + ACYL-SN-GLYCEROL-3P => Acyl carrier protein + 1-acyl-2-hexadecenoyl-sn-glycero-3-phosphate  (system)
   Genes: WP_081571118.1
2. phosphatidate cytidylyltransferase;CTP:phosphatidate cytidyltransferase;CDP-diacylglycerol synthase, EC 2.7.7.41
   CTP + 1-acyl-2-hexadecenoyl-sn-glycero-3-phosphate + H+ => CDP-DAG + diphosphate  (system)
   Genes: B2M23_RS15035 [WP_013379877.1]
Subsystem: CDP-diacylglycerol biosynthesis II

1. UTP diphosphatase;UTP pyrophosphatase, EC 3.6.1.9
   UTP + H2O => diphosphate + H+ + UMP  (system)
   Genes: B2M23_RS05600 [WP_038352043.1]
   Evidence: PMID 12218018
Subsystem: tunicamycin biosynthesis

1. cardiolipin synthase
   2 L-1-PHOSPHATIDYL-GLYCEROL => CARDIOLIPIN + glycerol  (system)
   Genes: cls [WP_038352895.1]
2. CDP-diacylglycerol glycerol-3-phosphate 3-phosphatidyltransferase;phosphatidylglycerophosphate synthase;CDP-diacylglycerol--glycerol-3-phosphate 3-phosphatidyltransferase;phosphatidylglycerolphosphate synthase, EC 2.7.8.5
   CDP-DAG + sn-glycerol 3-phosphate => CMP + 1-(3-sn-phosphatidyl)-sn-glycerol 3-phosphate + H+  (system)
   Genes: pgsA [WP_013380371.1]
Subsystem: cardiolipin biosynthesis I

1. aspartate kinase;aspartokinase, EC 2.7.2.4
   ATP + L-aspartate => ADP + L-aspartyl-4-phosphate  (system)
   Genes: B2M23_RS13965 [WP_013381440.1] or B2M23_RS10310 [WP_038352589.1]
2. aspartate semialdehyde dehydrogenase;aspartate-beta-semialdehyde dehydrogenase;aspartate-semialdehyde dehydrogenase, EC 1.2.1.11
   L-aspartate 4-semialdehyde + NADP+ + phosphate <=> L-aspartyl-4-phosphate + NADPH + H+  (system)
   Genes: B2M23_RS10330 [WP_038352585.1]
Subsystem: 3-dehydroquinate biosynthesis II (archaea)

1. aspartate kinase;aspartokinase, EC 2.7.2.4
   ATP + L-aspartate => ADP + L-aspartyl-4-phosphate  (system)
   Genes: B2M23_RS13965 [WP_013381440.1] or B2M23_RS10310 [WP_038352589.1]
2. aspartate semialdehyde dehydrogenase;aspartate-beta-semialdehyde dehydrogenase;aspartate-semialdehyde dehydrogenase, EC 1.2.1.11
   L-aspartate 4-semialdehyde + NADP+ + phosphate <=> L-aspartyl-4-phosphate + NADPH + H+  (system)
   Genes: B2M23_RS10330 [WP_038352585.1]
Subsystem: L-homoserine biosynthesis

1. aspartate kinase;aspartokinase, EC 2.7.2.4
   ATP + L-aspartate => ADP + L-aspartyl-4-phosphate  (system)
   Genes: B2M23_RS13965 [WP_013381440.1] or B2M23_RS10310 [WP_038352589.1]
2. aspartate semialdehyde dehydrogenase;aspartate-beta-semialdehyde dehydrogenase;aspartate-semialdehyde dehydrogenase, EC 1.2.1.11
   L-aspartate 4-semialdehyde + NADP+ + phosphate <=> L-aspartyl-4-phosphate + NADPH + H+  (system)
   Genes: B2M23_RS10330 [WP_038352585.1]
Subsystem: ectoine biosynthesis

1. aspartate kinase;aspartokinase, EC 2.7.2.4
   ATP + L-aspartate => ADP + L-aspartyl-4-phosphate  (system)
   Genes: B2M23_RS13965 [WP_013381440.1] or B2M23_RS10310 [WP_038352589.1]
2. aspartate semialdehyde dehydrogenase;aspartate-beta-semialdehyde dehydrogenase;aspartate-semialdehyde dehydrogenase, EC 1.2.1.11
   L-aspartate 4-semialdehyde + NADP+ + phosphate <=> L-aspartyl-4-phosphate + NADPH + H+  (system)
   Genes: B2M23_RS10330 [WP_038352585.1]
Subsystem: grixazone biosynthesis

1. aspartate kinase;aspartokinase, EC 2.7.2.4
   ATP + L-aspartate => ADP + L-aspartyl-4-phosphate  (system)
   Genes: B2M23_RS13965 [WP_013381440.1] or B2M23_RS10310 [WP_038352589.1]
2. aspartate semialdehyde dehydrogenase;aspartate-beta-semialdehyde dehydrogenase;aspartate-semialdehyde dehydrogenase, EC 1.2.1.11
   L-aspartate 4-semialdehyde + NADP+ + phosphate <=> L-aspartyl-4-phosphate + NADPH + H+  (system)
   Genes: B2M23_RS10330 [WP_038352585.1]
Subsystem: norspermidine biosynthesis

1. aspartate kinase;aspartokinase, EC 2.7.2.4
   ATP + L-aspartate => ADP + L-aspartyl-4-phosphate  (system)
   Genes: B2M23_RS13965 [WP_013381440.1] or B2M23_RS10310 [WP_038352589.1]
2. aspartate semialdehyde dehydrogenase;aspartate-beta-semialdehyde dehydrogenase;aspartate-semialdehyde dehydrogenase, EC 1.2.1.11
   L-aspartate 4-semialdehyde + NADP+ + phosphate <=> L-aspartyl-4-phosphate + NADPH + H+  (system)
   Genes: B2M23_RS10330 [WP_038352585.1]
Subsystem: spermidine biosynthesis II

1. aspartate ammonia-lyase, EC 4.3.1.1
   L-aspartate <=> ammonium + fumarate  (system)
   Genes: B2M23_RS02510 [WP_038353214.1]
2. aspartate aminotransferase;aspartate transaminase, EC 2.6.1.1
   2-oxoglutarate + L-aspartate <=> L-glutamate + oxaloacetate  (system)
   Genes: B2M23_RS13680 [WP_038350718.1]
Subsystem: L-glutamate degradation II